AGORA 1.03 Bacteroides eggerthii DSM 20697: Pentose phosphate pathway
Organism: Bacteroides eggerthii DSM 20697
18 reactions and 15 genes.

reaction | equation | compartment | EC | gene rule | PMID
DRBK: Deoxyribokinase | ATP + 2-deoxy-D-ribose → 2-deoxy-D-ribose 5-phosphate(2-) + ADP + H+ | cytosol | 2.7.1.15 | 483216.6.peg.1280 or 483216.6.peg.2826 | -
DRPAr: 2-Deoxy-D-ribose-5-phosphate acetaldehyde-lyase | 2-deoxy-D-ribose 5-phosphate(2-) ⇌ acetaldehyde + Glyceraldehyde 3-phosphate | cytosol | - | 483216.6.peg.3120 | -
TKT1: Transketolase | alpha-D-Ribose 5-phosphate + D-xylulose 5-phosphate(2-) ⇌ Glyceraldehyde 3-phosphate + Sedoheptulose 7-phosphate | cytosol | 2.2.1.1 | 483216.6.peg.1154 | -
TKT2: Transketolase | D-Erythrose 4-phosphate + D-xylulose 5-phosphate(2-) ⇌ D-Fructose 6-phosphate + Glyceraldehyde 3-phosphate | cytosol | 2.2.1.1 | 483216.6.peg.1154 | -
PFK_3: ATPSedoheptulose 7-phosphate 1-phosphotransferase | ATP + Sedoheptulose 7-phosphate → ADP + H+ + Sedoheptulose 1,7-bisphosphate | cytosol | 2.7.1, 2.7.1.11 | 483216.6.peg.278 or 483216.6.peg.3176 | -
FBA3: Sedoheptulose 1,7-bisphosphate D-glyceraldehyde-3-phosphate-lyase | Sedoheptulose 1,7-bisphosphate ⇌ Dihydroxyacetone phosphate + D-Erythrose 4-phosphate | cytosol | 4.1.2, 4.1.2.13 | 483216.6.peg.1116 | -
EDA: 2-dehydro-3-deoxy-phosphogluconate aldolase | 2-Dehydro-3-deoxy-D-gluconate 6-phosphate → Glyceraldehyde 3-phosphate + pyruvate | cytosol | 4.1.2.14, 4.1.2.55 | - | -
G6PBDH: beta-D-Glucose-6-phosphateNADP+ 1-oxoreductase | beta-D-glucose 6-phosphate + NADP+ ⇌ 6-phospho-D-glucono-1,5-lactone + H+ + NADPH | cytosol | 1.1.1.363, 1.1.1.49 | 483216.6.peg.1990 | -
G6PDH2r: Glucose 6-Phosphate Dehydrogenase | D-Glucose 6-phosphate + NADP+ ⇌ 6-phospho-D-glucono-1,5-lactone + H+ + NADPH | cytosol | 1.1.1.363, 1.1.1.49 | 483216.6.peg.1990 | -
PGL: 6-Phosphogluconolactonase | 6-phospho-D-glucono-1,5-lactone + H2O → 6-Phospho-D-gluconate + H+ | cytosol | 3.1.1.31 | 483216.6.peg.1991 | -
GND: Phosphogluconate Dehydrogenase | 6-Phospho-D-gluconate + NADP+ → CO2 + NADPH + D-ribulose 5-phosphate(2-) | cytosol | 1.1.1.351, 1.1.1.44 | 483216.6.peg.1989 | -
RPE: Ribulose 5-Phosphate 3-Epimerase | D-ribulose 5-phosphate(2-) ⇌ D-xylulose 5-phosphate(2-) | cytosol | 5.1.3.1 | 483216.6.peg.125 | -
RPI: Ribose-5-Phosphate Isomerase | alpha-D-Ribose 5-phosphate ⇌ D-ribulose 5-phosphate(2-) | cytosol | 5.3.1.6 | 483216.6.peg.1153 | -
RBK: Ribokinase | ATP + D-ribose → ADP + H+ + alpha-D-Ribose 5-phosphate | cytosol | 2.7.1.15 | 483216.6.peg.1280 or 483216.6.peg.2826 | -
PRPPS: Phosphoribosylpyrophosphate Synthetase | ATP + alpha-D-Ribose 5-phosphate ⇌ AMP + H+ + 5-Phospho-alpha-D-ribose 1-diphosphate | cytosol | 2.7.6.1 | 483216.6.peg.2189 | -
RBK_D: D-Ribulokinase | ATP + D-ribulose → ADP + H+ + D-ribulose 5-phosphate(2-) | cytosol | - | 483216.6.peg.1157 | -
RBK_L1: L-ribulokinase (L-ribulose) | ATP + L-Ribulose → ADP + H+ + L-Ribulose 5-phosphate | cytosol | 2.7.1.16 | 483216.6.peg.1157 | -
XYLK: Xylulokinase | ATP + D-xylulose → ADP + H+ + D-xylulose 5-phosphate(2-) | cytosol | 2.7.1.17 | 483216.6.peg.2227 | -